Streptococcus_danieliae_DSM22233.comb (thh32/MiMiC2): Transport, extracellular
Organism: Streptococcus danieliae
16 reactions.
The model file names no subsystems; reactions are grouped by the subsystem or pathway that their identifiers have in BiGG, VMH, KEGG or MetaCyc, so a group may be only a fragment of its pathway.

- Maltose [extracellular space] + H+ [extracellular space] ⇌ H+ [cytosol] + Maltose [cytosol]. maltose transport in via proton symport, no gene assigned.
- H2O [extracellular space] ⇌ H2O [cytosol]. H2Ot5, no gene assigned.
- NH3 [extracellular space] ⇌ NH3 [cytosol]. Ammonia transport via diffusion, no gene assigned.
- CO2 [extracellular space] ⇌ CO2 [cytosol]. CO2 transporter via diffusion, no gene assigned.
- O2 [extracellular space] ⇌ O2 [cytosol]. O2 transport via diffusion, no gene assigned.
- Urea [extracellular space] ⇌ Urea [cytosol]. Urea transport via facilitate diffusion, no gene assigned.
- Ethanol [cytosol] ⇌ Ethanol [extracellular space]. ethanol transport via diffusion (extracellular to periplasm), no gene assigned.
- H2O2 [cytosol] ⇌ H2O2 [extracellular space]. hydrogen peroxide transport via diffusion (external), no gene assigned.
- H+ [cytosol] + H2S [cytosol] ⇌ H+ [extracellular space] + H2S [extracellular space]. h2s transport (periplasm), no gene assigned.
- H+ [extracellular space] + CO [cytosol] ⇌ H+ [cytosol] + CO [extracellular space]. CO transporter via diffusion, no gene assigned.
- L-Leucine [extracellular space] + Na+ [extracellular space] ⇌ L-Leucine [cytosol] + Na+ [cytosol]. L-leucine transport in via sodium symport, no gene assigned.
- L-Isoleucine [extracellular space] + Na+ [extracellular space] ⇌ L-Isoleucine [cytosol] + Na+ [cytosol]. L-isoleucine transport in via sodium symport, no gene assigned.
- H+ [extracellular space] + Choline [extracellular space] ⇌ H+ [cytosol] + Choline [cytosol]. choline transport via proton symport (periplasm), no gene assigned.
- H2O [cytosol] + ATP [cytosol] + meso-2,6-Diaminopimelate [extracellular space] → H+ [cytosol] + ADP [cytosol] + Phosphate [cytosol] + meso-2,6-Diaminopimelate [cytosol]. M-diaminopimelic acid ABC transport (periplasm) (EC 7.4.2.-), no gene assigned.
- H+ [extracellular space] + L-Lactate [extracellular space] ⇌ H+ [cytosol] + L-Lactate [cytosol]. L-lactate reversible transport via proton symport, no gene assigned.
- H+ [extracellular space] + D-Lactate [extracellular space] ⇌ H+ [cytosol] + D-Lactate [cytosol]. D-lactate transport via proton symport (periplasm), no gene assigned.